28080.85 (emmamglass/PATHGENN): D-Alanine metabolism
Organism: Campylobacter upsaliensis
4 reactions and 6 genes.
The model file names no subsystems; reactions are grouped by the subsystem or pathway that their identifiers have in BiGG, VMH, KEGG or MetaCyc, so a group may be only a fragment of its pathway.
Gene identifiers with a prefix, such as cux:CUP3940_0987, appear to be sequence matches in KEGG and can belong to other species.

1. ALAR, EC 5.1.1.1
   L-Alanine <-> D-Alanine  (cytosol)
   Genes: cux:CUP3940_0987

2. D-Alanine:poly(ribitol phosphate) ligase (AMP-forming), EC 6.1.1.13
   D-Alanine + (Ribitol phosphate)n + ATP <-> O-D-Alanyl-poly(ribitol phosphate) + AMP + PPi + H+  (cytosol)
   Genes: cux:CUP3940_1337 or camp:CFT03427_1428 or cux:CUP3940_0419

3. D-Alanine Aminotransferase, EC 2.6.1.21
   2-Oxoglutarate + D-Alanine <-> D-Glutamate + Pyruvate  (cytosol)
   Genes: cux:CUP3940_0544

4. ALAALAr, EC 6.3.2.4
   ATP + 2 D-Alanine -> ADP + Phosphate + H+ + Ala-Ala  (cytosol)
   Genes: cux:CUP3940_0470